Terpenoid backbone biosynthesis in Rhodotorula toruloides NP11
Subsystem of Rhodosporidium toruloides-GEM_v1.3.0 (SysBioChalmers/MESBcourse), a genome-scale metabolic model of Rhodotorula toruloides NP11. It holds 40 reactions and 12 genes.
The model file names no subsystems; reactions are grouped by the subsystem or pathway that their identifiers have in BiGG, VMH, KEGG or MetaCyc, so a group may be only a fragment of its pathway.

1. acetyl-CoA C-acetyltransferase, EC 2.3.1.9
   2 acetyl-CoA => acetoacetyl-CoA + CoA  (cytoplasm)
   Genes: RHTO_02048
   Note: Included by getModelFromHomology

2. hydroxymethylglutaryl CoA synthase, EC 2.3.3.10
   acetoacetyl-CoA + acetyl-CoA + H2O => 3-hydroxy-3-methylglutaryl-CoA + CoA + H+  (cytoplasm)
   Genes: RHTO_02305
   Note: Included by getModelFromHomology

3. hydroxymethylglutaryl CoA reductase, EC 1.1.1.34
   3-hydroxy-3-methylglutaryl-CoA + 2 H+ + 2 NADPH => (R)-mevalonate + CoA + 2 NADP(+)  (cytoplasm)
   Genes: RHTO_04045
   Note: Included by getModelFromHomology

4. mevalonate kinase (atp), EC 2.7.1.36
   (R)-mevalonate + ATP => (R)-5-phosphomevalonic acid + ADP + H+  (cytoplasm)
   Genes: RHTO_02122
   Note: Identified by MENECO to produce biomass components

5. phosphomevalonate kinase, EC 2.7.4.2
   (R)-5-phosphomevalonic acid + ATP => (R)-5-diphosphomevalonic acid + ADP  (cytoplasm)
   Genes: RHTO_02073
   Note: Included by getModelFromHomology

6. mevalonate pyrophoshate decarboxylase, EC 4.1.1.33
   (R)-5-diphosphomevalonic acid + ATP => ADP + CO2 + isopentenyl diphosphate + phosphate  (cytoplasm)
   Genes: RHTO_06005
   Note: Included by getModelFromHomology

7. dimethylallyltranstransferase, EC 2.5.1.1, 2.5.1.10
   isopentenyl diphosphate + prenyl diphosphate(3-) => diphosphate + geranyl diphosphate  (cytoplasm)
   Genes: RHTO_01660
   Note: Included by getModelFromHomology

8. geranyltranstransferase, EC 2.5.1.1, 2.5.1.10
   geranyl diphosphate + isopentenyl diphosphate => farnesyl diphosphate + diphosphate  (cytoplasm)
   Genes: RHTO_01660
   Note: Included by getModelFromHomology

9. farnesyltranstransferase, EC 2.5.1.-, 2.5.1.1, 2.5.1.10, 2.5.1.29
   farnesyl diphosphate + isopentenyl diphosphate => geranylgeranyl diphosphate + diphosphate  (cytoplasm)
   Genes: RHTO_02504
   Note: Included by getModelFromHomology

10. isopentenyl-diphosphate D-isomerase, EC 5.3.3.2
   isopentenyl diphosphate => prenyl diphosphate(3-)  (cytoplasm)
   Genes: RHTO_05138
   Note: Included by getModelFromHomology

11. isopentenyl-diphosphate D-isomerase (reversible), EC 5.3.3.2
   prenyl diphosphate(3-) => isopentenyl diphosphate  (cytoplasm)
   Genes: RHTO_05138
   Note: Included by getModelFromHomology

12. mevalonate kinase (ctp), EC 2.7.1.36
   (R)-mevalonate + CTP => (R)-5-phosphomevalonic acid + CDP + H+  (cytoplasm)
   Genes: RHTO_02122
   Note: Identified by MENECO to produce biomass components

13. mevalonate kinase (gtp), EC 2.7.1.36
   (R)-mevalonate + GTP => (R)-5-phosphomevalonic acid + GDP + H+  (cytoplasm)
   Genes: RHTO_02122
   Note: Identified by MENECO to produce biomass components

14. mevalonate kinase (UTP), EC 2.7.1.36
   (R)-mevalonate + UTP => (R)-5-phosphomevalonic acid + H+ + UDP  (cytoplasm)
   Genes: RHTO_02122
   Note: Identified by MENECO to produce biomass components

15. acetyl-CoA C-acetyltransferase, EC 2.3.1.9
   2 acetyl-CoA => acetoacetyl-CoA + CoA  (mitochondrion)
   Genes: RHTO_02048
   Note: Included by getModelFromHomology

16. hydroxymethylglutaryl CoA synthase, EC 2.3.3.10
   acetoacetyl-CoA + acetyl-CoA + H2O => 3-hydroxy-3-methylglutaryl-CoA + CoA + H+  (mitochondrion)
   Genes: RHTO_02305
   Note: Included by getModelFromHomology

17. trans-pentaprenyltranstransferase, EC 2.5.1.-
   isopentenyl diphosphate + pentaprenyl diphosphate => diphosphate + hexaprenyl diphosphate  (mitochondrion)
   Genes: RHTO_00464
   Note: Included by getModelFromHomology

18. cis-prenyltransferase step 01, EC 2.5.1.87
   farnesyl diphosphate + isopentenyl diphosphate => diphosphate + geranylgeranyl diphosphate  (lipid particle)
   Genes: RHTO_05050
   Note: Included by getModelFromHomology

19. cis-prenyltransferase step 02, EC 2.5.1.87
   geranylgeranyl diphosphate + isopentenyl diphosphate => diphosphate + pentaprenyl diphosphate  (lipid particle)
   Genes: RHTO_05050
   Note: Included by getModelFromHomology

20. cis-prenyltransferase step 03, EC 2.5.1.87
   isopentenyl diphosphate + pentaprenyl diphosphate => diphosphate + hexaprenyl diphosphate  (lipid particle)
   Genes: RHTO_05050
   Note: Included by getModelFromHomology

21. cis-prenyltransferase step 04, EC 2.5.1.87
   hexaprenyl diphosphate + isopentenyl diphosphate => diphosphate + heptaprenyl diphosphate  (lipid particle)
   Genes: RHTO_05050
   Note: Included by getModelFromHomology

22. cis-prenyltransferase step 05, EC 2.5.1.87
   heptaprenyl diphosphate + isopentenyl diphosphate => diphosphate + octaprenyl diphosphate  (lipid particle)
   Genes: RHTO_05050
   Note: Included by getModelFromHomology

23. cis-prenyltransferase step 06, EC 2.5.1.87
   isopentenyl diphosphate + octaprenyl diphosphate => diphosphate + nonaprenyl diphosphate  (lipid particle)
   Genes: RHTO_05050
   Note: Included by getModelFromHomology

24. cis-prenyltransferase step 07, EC 2.5.1.87
   isopentenyl diphosphate + nonaprenyl diphosphate => decaprenyl diphosphate + diphosphate  (lipid particle)
   Genes: RHTO_05050
   Note: Included by getModelFromHomology

25. cis-prenyltransferase step 08, EC 2.5.1.87
   decaprenyl diphosphate + isopentenyl diphosphate => diphosphate + undecaprenyl diphosphate  (lipid particle)
   Genes: RHTO_05050
   Note: Included by getModelFromHomology

26. cis-prenyltransferase step 09, EC 2.5.1.87
   isopentenyl diphosphate + undecaprenyl diphosphate => diphosphate + dodecaprenyl diphosphate  (lipid particle)
   Genes: RHTO_05050
   Note: Included by getModelFromHomology

27. cis-prenyltransferase step 10, EC 2.5.1.87
   dodecaprenyl diphosphate + isopentenyl diphosphate => diphosphate + tridecaprenyl diphosphate  (lipid particle)
   Genes: RHTO_05050
   Note: Included by getModelFromHomology

28. cis-prenyltransferase step 11, EC 2.5.1.87
   isopentenyl diphosphate + tridecaprenyl diphosphate => diphosphate + tetradecaprenyl diphosphate  (lipid particle)
   Genes: RHTO_05050
   Note: Included by getModelFromHomology

29. cis-prenyltransferase step 12, EC 2.5.1.87
   isopentenyl diphosphate + tetradecaprenyl diphosphate => diphosphate + pentadecaprenyl diphosphate  (lipid particle)
   Genes: RHTO_05050
   Note: Included by getModelFromHomology

30. cis-prenyltransferase step 13, EC 2.5.1.87
   isopentenyl diphosphate + pentadecaprenyl diphosphate => diphosphate + hexadecaprenyl diphosphate  (lipid particle)
   Genes: RHTO_05050
   Note: Included by getModelFromHomology

31. cis-prenyltransferase step 14, EC 2.5.1.87
   hexadecaprenyl diphosphate + isopentenyl diphosphate => diphosphate + heptadecaprenyl diphosphate  (lipid particle)
   Genes: RHTO_05050
   Note: Included by getModelFromHomology

32. cis-prenyltransferase step 14 (reversible), EC 2.5.1.87
   diphosphate + heptadecaprenyl diphosphate => hexadecaprenyl diphosphate + isopentenyl diphosphate  (lipid particle)
   Genes: RHTO_05050
   Note: Included by getModelFromHomology

33. cis-prenyltransferase step 15, EC 2.5.1.87
   heptadecaprenyl diphosphate + isopentenyl diphosphate => diphosphate + octadecaprenyl diphosphate  (lipid particle)
   Genes: RHTO_05050
   Note: Included by getModelFromHomology

34. cis-prenyltransferase step 15 (reversible), EC 2.5.1.87
   diphosphate + octadecaprenyl diphosphate => heptadecaprenyl diphosphate + isopentenyl diphosphate  (lipid particle)
   Genes: RHTO_05050
   Note: Included by getModelFromHomology

35. cis-prenyltransferase step 16, EC 2.5.1.87
   isopentenyl diphosphate + octadecaprenyl diphosphate => diphosphate + nonadecaprenyl diphosphate  (lipid particle)
   Genes: RHTO_05050
   Note: Included by getModelFromHomology

36. cis-prenyltransferase step 17, EC 2.5.1.87
   isopentenyl diphosphate + nonadecaprenyl diphosphate => diphosphate + icosaprenyl diphosphate  (lipid particle)
   Genes: RHTO_05050
   Note: Included by getModelFromHomology

37. cis-prenyltransferase step 18, EC 2.5.1.87
   icosaprenyl diphosphate + isopentenyl diphosphate => diphosphate + henicosaprenyl diphosphate  (lipid particle)
   Genes: RHTO_05050
   Note: Included by getModelFromHomology

38. cis-prenyltransferase step 19, EC 2.5.1.87
   henicosaprenyl diphosphate + isopentenyl diphosphate => diphosphate + docosaprenyl diphosphate  (lipid particle)
   Genes: RHTO_05050
   Note: Included by getModelFromHomology

39. S-Adenosyl-L-methionine:protein-C-terminal-S-farnesyl-L-cysteine O-methyltransferase, EC 2.1.1.100
   S-adenosyl-L-methionine + Protein C-terminal S-farnesyl-L-cysteine => S-adenosyl-L-homocysteine + Protein C-terminal S-farnesyl-L-cysteine methyl ester  (cytoplasm)
   Genes: RHTO_04658
   Note: Included by getModelFromHomology

40. S-Adenosyl-L-methionine:protein-C-terminal-S-farnesyl-L-cysteine O-methyltransferase (reversible), EC 2.1.1.100
   S-adenosyl-L-homocysteine + Protein C-terminal S-farnesyl-L-cysteine methyl ester => S-adenosyl-L-methionine + Protein C-terminal S-farnesyl-L-cysteine  (cytoplasm)
   Genes: RHTO_04658
   Note: Included by getModelFromHomology